Methionine Metabolism in an organism or community that the file does not name
Subsystem of SRR9206197.asm1 (Gibbons-Lab/2021_microbiome_course_data), a genome-scale metabolic model of an organism or community that the file does not name. It holds 27 reactions and 20 genes.
The model file names no subsystems; reactions are grouped by the subsystem or pathway that their identifiers have in BiGG, VMH, KEGG or MetaCyc, so a group may be only a fragment of its pathway.

- 1,2-Dihydroxy-5-(methylthio)pent-1-en-3-one + O2 → 4-Methylthio-2-oxobutanoate + Formate + H+ in the cytosol. Acireductone dioxygenase (EC 1.13.11.54), no gene assigned.
- 4-Methylthio-2-oxobutanoate + L-Glutamate ⇌ 2-Oxoglutarate + H+ + L-Methionine in the cytosol. Methionine transaminase (EC 2.6.1.5, 2.6.1.57), encoded by k141_68_101 or k141_75_11.
- ATP + H2O + L-Methionine → S-Adenosyl-L-methionine + Phosphate + Diphosphate in the cytosol. Methionine adenosyltransferase (EC 2.5.1.6), encoded by k141_36_50.
- S-Adenosyl-L-methionine + Cytosine ⇌ 5-Methylcytosine + S-Adenosyl-L-homocysteine + H+ in the cytosol. Cytosine 5 methyltransferase (EC 2.1.1.37), encoded by k141_126_2.
- S-Adenosyl-L-homocysteine + H2O → Adenine + S-Ribosyl-L-homocysteine in the cytosol. S-adenosylhomocysteine nucleosidase (EC 3.2.2.9), encoded by k141_82_11.
- S-Adenosyl-L-homocysteine + H2O ⇌ Adenosine + L-Homocysteine in the cytosol. Adenosylhomocysteinase (EC 3.3.1.1), encoded by k141_109_38.
- L-Homocysteine + L-Serine → L-Cystathionine + H2O in the cytosol. Cystathionine beta synthase (EC 4.2.1.22), encoded by k141_14_7 or k141_91_49.
- L-Cystathionine + H2O → 2-Oxobutanoate + L-Cysteine + Ammonium in the cytosol. Cystathionine g lyase (EC 4.4.1.1), encoded by k141_156_29 or k141_35_3.
- O Acetyl L homoserine + L-Cysteine ⇌ Acetate + L-Cystathionine + H+ in the cytosol. Metb1 (rev) (EC 2.5.1.48), encoded by k141_35_3.
- Acetate + H+ + L-Homocysteine + Sulfite + Oxidized thioredoxin → O Acetyl L homoserine + Reduced thioredoxin + Thiosulfate in the cytosol. HCYSS2, encoded by k141_35_3.
- O Acetyl L homoserine + Methanethiol → Acetate + H+ + L-Methionine in the cytosol. O acetylhomoserine  thiol  lyase (EC 2.5.1.49), encoded by k141_35_3 or (k141_156_29 and k141_91_49).
- H2O + L-Methionine → 2-Oxobutanoate + Methanethiol + Ammonium in the cytosol. Methionine g lyase (EC 4.4.1.11), encoded by k141_35_3.
- Hydrogen peroxide + L-Methionine → H2O + L-Methionine Sulfoxide in the cytosol. Methionine oxidation (spontaneous), spontaneous (no gene).
- L-Methionine Sulfoxide + Reduced thioredoxin → H2O + L-Methionine + Oxidized thioredoxin in the cytosol. L-methionine-S-oxide reductase (EC 1.8.4.13, 1.8.4.14), encoded by k141_35_111 or k141_98_51 or (k141_35_111 and k141_91_7) or (k141_35_111 and k141_98_51) or (k141_78_45 and k141_91_7) or (k141_78_45 and k141_98_51).
- Hydrogen peroxide + L-Methionine → H2O + L-methionine-R-sulfoxide in the cytosol. Methionine oxidation 2 (spontaneous), spontaneous (no gene).
- L-methionine-R-sulfoxide + Reduced thioredoxin → H2O + L-Methionine + Oxidized thioredoxin in the cytosol. L-methionine-R-sulfoxide reductase (EC 1.8.4.14), encoded by k141_35_111 or k141_98_51 or (k141_35_111 and k141_91_7) or (k141_35_111 and k141_98_51) or (k141_78_45 and k141_91_7) or (k141_78_45 and k141_98_51).
- L-Homocysteine + 5 Methyltetrahydropteroyltri L glutamate C25H36N8O12 ⇌ Tetrahydropteroyltri L glutamate C24H34N8O12 + L-Methionine in the cytosol. MS_1, encoded by k141_100_70.
- O Acetyl L homoserine + Hydrogen sulfide → Acetate + H+ + L-Homocysteine in the cytosol. O acetylhomoserine  thiol  lyase (EC 2.5.1.49), encoded by k141_156_29 or k141_35_3.
- S-Adenosyl-L-methionine + L-Homocysteine → S-Adenosyl-L-homocysteine + H+ + L-Methionine in the cytosol. Homocysteine S-methyltransferase (EC 2.1.1.10), encoded by k141_78_85 or k141_82_17.
- 5-Methyltetrahydrofolate + L-Homocysteine → H+ + L-Methionine + 5,6,7,8-Tetrahydrofolate in the cytosol. Methionine synthase (EC 2.1.1.13), encoded by k141_78_85.
- Hydrogen sulfide + O-Succinyl-L-homoserine ⇌ L-Homocysteine + Succinate + H+ in the cytosol. O succinylhomoserine lyase  H2S (EC 2.5.1.-, 2.5.1.48), encoded by k141_156_29 or k141_35_3.
- Hydrogen sulfide + O-Succinyl-L-homoserine ⇌ H+ + L-Homocysteine + Succinate in the cytosol. O-succinylhomoserine lyase (H2S) (EC 2.5.1.-, 2.5.1.48), encoded by k141_35_3.
- L-Cystathionine + H2O → L-Homocysteine + Ammonium + Pyruvate in the cytosol. Cystathionine b-lyase (EC 4.4.1.8), encoded by k141_108_6 or k141_24_112 or k141_35_3.
- L-Cysteine + O-Succinyl-L-homoserine → L-Cystathionine + H+ + Succinate in the cytosol. O-succinylhomoserine lyase (L-cysteine) (EC 2.5.1.48), encoded by k141_156_29 or k141_35_3.
- Acetyl-CoA + L-Homoserine → O Acetyl L homoserine + CoA in the cytosol. Homoserine O trans acetylase (EC 2.3.1.31), encoded by k141_35_3 or k141_75_13.
- L-Homoserine + Succinyl-CoA → CoA + O-Succinyl-L-homoserine in the cytosol. Homoserine O-succinyltransferase (EC 2.3.1.46), encoded by k141_75_13.
- H2O + O-Succinyl-L-homoserine → 2-Oxobutanoate + H+ + Ammonium + Succinate in the cytosol. O succinylhomoserine lyase  elimination   reversible (EC 2.5.1.48, 4.2.99.9), encoded by k141_156_29 or k141_35_3.

Genes: k141_82_11, k141_109_38, k141_35_3, k141_156_29, k141_91_49, k141_68_101, k141_75_11, k141_108_6, k141_24_112, k141_14_7, k141_126_2, k141_78_85, k141_82_17, k141_75_13, k141_36_50, k141_35_111, k141_98_51, k141_91_7, k141_78_45, k141_100_70